E. coli iJR904 (bioasp/meneco-pp): Glycine and Serine Metabolism
Organism: an organism or community that the file does not name
10 reactions.
The model file names no subsystems; reactions are grouped by the subsystem or pathway that their identifiers have in BiGG, VMH, KEGG or MetaCyc, so a group may be only a fragment of its pathway.

1. D-serine dehydrogenase
   NADP+ + ser-D <-> H+ + NADPH + 2-Aminomalonate semialdehyde  (cytosol)

2. Glycerate kinase, EC 2.7.1.165, 2.7.1.31
   ATP C10H12N5O13P3 + (R)-Glycerate -> ADP C10H12N5O10P2 + H+ + D-Glycerate 2-phosphate  (cytosol)

3. N-methyltryptophan oxidase, EC 1.5.3.2
   N-Methyltryptophan + H2O + O2 -> trp-L + Hydrogen peroxide + Formaldehyde  (cytosol)

4. Phosphoserine transaminase, EC 2.6.1.52
   3-Phosphohydroxypyruvate + glu-L -> 2-Oxoglutarate + pser-L  (cytosol)

5. Phospho-L-serine phosphatase (periplasmic), EC 3.1.3.3
   H2O + pser-L -> Phosphate + ser-L  (periplasm)

6. Sarcosine oxidase, EC 1.5.3.1
   H2O + O2 + Sarcosine C3H7NO2 -> Hydrogen peroxide + Formaldehyde + Glycine  (cytosol)

7. Glycine C-acetyltransferase, EC 2.3.1.29, 2.3.1.37
   Acetyl-CoA + Glycine <-> L-2-Amino-3-oxobutanoate + CoA  (cytosol)

8. D-serine deaminase, EC 4.3.1.18
   ser-D -> Pyruvate + Ammonium  (cytosol)

9. L-serine deaminase, EC 4.3.1.15, 4.3.1.17, 4.3.1.19
   ser-L -> Pyruvate + Ammonium  (cytosol)

10. L-threonine dehydrogenase, EC 1.1.1.103
   NAD+ + thr-L -> L-2-Amino-3-oxobutanoate + H+ + NADH  (cytosol)